Organism: Saccharomyces cerevisiae
Category: Metabolite Pathway / Metabolic

Description:
The biosynthesis of cardiolipin (CL) begins in the endoplasmic reticulum. Glycerone phosphate interacts with an NADPH resulting in the release of NADP and glycerol 3-phosphate. Glycerol 3-phosphate reacts with glycerol-3-phosphate O-acyltransferase resulting in the release of 1-acyl-sn-glycerol 3-phosphate (lysophosphatidic acid or LysoPA). The resulting compound reacts with an acyl-CoA via lysophosphatidate acyltransferase, resulting in the release of a phosphatidic acid (PA or 1,2-diacyl-sn-glycerol 3-phosphate). Phosphatidic acid is transported to the mitochondrial outer membrane. Once in, it gets transported into the mitochondrial inner membrane. The phosphatidic acid reacts with cytidine triphosphate through a phosphatidate cytidyltransferase resulting in the release of a CDP-diacylglycerol (CDP-DG). The resulting compound reacts with a glycerol 3-phosphate through a CDP-diacylglycerol-glycerol-3-phosphate 3-phosphatidyltransferase resulting in the release of cytidine monophosphate and phosphatidylglycerophosphate (PGP). PGP reacts with phosphatidylglycerophosphatase GEP4 resulting in the release of phosphatidylglycerol (PG). PG reacts with a CDP-DG through a cardiolipin synthase resulting in the release of CL and cytidine monophosphate. Cardiolipin remodelling begins with the removal of an acyl chain to form 1-monolysocardiolipin (1-MLCL) via the lipase Cld1p. This is followed by the enzyme Taz1p transferring an acyl chain from a phospholipid (e.g. phosphatidylcholine) to reform cardiolipin.

Reactions:
1. Hydrogen Ion + Glycerone phosphate + NADPH => NADP + Glycerol 3-phosphate
2. (2E)-Hexadecenoyl-CoA + Glycerol 3-phosphate => Coenzyme A + 1-palmitoylglycerol 3-phosphate; enzyme: Glycerol-3-phosphate O-acyltransferase (GPT2, SCT1)
3. Palmityl-CoA + 1-palmitoylglycerol 3-phosphate => Coenzyme A + PA(15:1(9Z)/15:1(9Z)); enzyme: oleoyl-CoA: lysophosphatidate acyltransferase (LOA1, ALE1, TGL4, SLC1, TGL5)
4. Transport: PA(15:1(9Z)/15:1(9Z)) [Mitochondrial Outer Membrane] => PA(15:1(9Z)/15:1(9Z)) [Inner Membrane]; transporter: Ups1/Mdm35p heterodimer (UPS1, MDM35)
5. Transport: PA(15:1(9Z)/15:1(9Z)) [Endoplasmic Reticulum] => PA(15:1(9Z)/15:1(9Z)) [Mitochondrial Outer Membrane]; transporter: ERMES COMPLEX (MMM1, MDM12, MDM10, MDM34)
6. Cytidine triphosphate + Hydrogen Ion + PA(15:1(9Z)/15:1(9Z)) => CDP-DG(15:1(9Z)/15:1(9Z)) + Pyrophosphate; enzyme: Phosphatidate cytidylyltransferase (CDS1, TAM41); EC 2.7.7.41
7. CDP-DG(15:1(9Z)/15:1(9Z)) + Glycerol 3-phosphate => PGP(15:1(9Z)/15:1(9Z)) + Cytidine monophosphate + Hydrogen Ion; enzyme: CDP-diacylglycerol--glycerol-3-phosphate 3-phosphatidyltransferase (PGS1); EC 2.7.8.5
8. PGP(15:1(9Z)/15:1(9Z)) + Water => PG(15:1(9Z)/15:1(9Z)) + Phosphate; enzyme: Phosphatidylglycerophosphatase GEP4, mitochondrial (GEP4); EC 3.1.3.27
9. PG(15:1(9Z)/15:1(9Z)) + CDP-DG(16:0/16:0) => Cytidine monophosphate + Hydrogen Ion + CL(15:1(9Z)/15:1(9Z)/16:1(11Z)/22:1(11Z)); enzyme: Cardiolipin synthase (CMP-forming) (CRD1); EC 2.7.8.41
10. CL(15:1(9Z)/15:1(9Z)/16:1(11Z)/22:1(11Z)) => CL(15:1(9Z)/15:1(9Z)/16:1(11Z)/22:1(11Z)) (the change is not specified)
11. CL(15:1(9Z)/15:1(9Z)/16:1(11Z)/22:1(11Z)) => 1-MLCL(0:0/16:0/16:0/16:0); enzyme: lipase Cldp1 (CENPK1137D_3078)
12. 1-MLCL(0:0/16:0/16:0/16:0) => 2-MLCL(16:0/16:0/16:0/0:0)
13. 2-MLCL(16:0/16:0/16:0/0:0) => 2-MLCL(16:0/16:0/16:0/0:0) (the change is not specified)
14. 2-MLCL(16:0/16:0/16:0/0:0) => CL(15:1(9Z)/15:1(9Z)/16:1(11Z)/22:1(11Z)); enzyme: transacylase Taz1p (CENPK1137D_1833)

Proteins:
Glycerol-3-phosphate O-acyltransferase 2 (GPT2, P36148); Glycerol-3-phosphate O-acyltransferase 1 (SCT1, P32784); acyl-CoA:lyso-phospholipid acyltransferase (ALE1, Q08548); Probable 1-acyl-sn-glycerol-3-phosphate acyltransferase (SLC1, P33333); Lipase 4 (TGL4, P36165); Lysophosphatidic acid:oleoyl-CoA acyltransferase 1 (LOA1, Q06508); Lipase 5 (TGL5, Q12043); CDP-diacylglycerol--glycerol-3-phosphate 3-phosphatidyltransferase (PGS1, P25578); Phosphatidate cytidylyltransferase, mitochondrial (TAM41, P53230); Phosphatidylglycerophosphatase GEP4, mitochondrial (GEP4, P38812); Protein UPS1, mitochondrial (UPS1, Q05776); Mitochondrial distribution and morphology protein 34 (MDM34, P53083); Phosphatidate cytidylyltransferase (CDS1, P38221); Mitochondrial distribution and morphology protein 35 (MDM35, O60200); Maintenance of mitochondrial morphology protein 1 (MMM1, P41800); Mitochondrial distribution and morphology protein 10 (MDM10, P18409); Mitochondrial distribution and morphology protein 12 (MDM12, Q92328); Cardiolipin synthase (CMP-forming) (CRD1, Q07560); lipase Cldp1 (CENPK1137D_3078, N1P9W4); transacylase Taz1p (CENPK1137D_1833, N1NWI7)

Metabolites:
(2E)-Hexadecenoyl-CoA; 1-MLCL(0:0/16:0/16:0/16:0); 1-palmitoylglycerol 3-phosphate; 2-MLCL(16:0/16:0/16:0/0:0); CDP-DG(15:1(9Z)/15:1(9Z)); CDP-DG(16:0/16:0); CL(15:1(9Z)/15:1(9Z)/16:1(11Z)/22:1(11Z)); Coenzyme A; Cytidine monophosphate; Cytidine triphosphate; Glycerol 3-phosphate; Glycerone phosphate; Hydrogen Ion; NADP; NADPH; PA(15:1(9Z)/15:1(9Z)); PG(15:1(9Z)/15:1(9Z)); PGP(15:1(9Z)/15:1(9Z)); Palmityl-CoA; Phosphate; Pyrophosphate; Water

References:
PMID 8196651, PMID 7961476, PMID 15210723, PMID 7476212, PMID 8789261, PMID 9169874, PMID 11544256, PMID 8196765, PMID 24374639, PMID 7608137, PMID 1332308, PMID 8972579, PMID 8203164

Pathway: Cardiolipin Biosynthesis CL(15:1(9Z)/15:1(9Z)/16:1(11Z)/22:1(11Z)) (SMP0011395, PW012253)